AGORA 1.03 Bacteroides fragilis 638R: Phenylalanine metabolism
Organism: Bacteroides fragilis 638R
13 reactions and 10 genes.

reaction | equation | compartment | EC | gene rule | PMID
3-deoxy-D-arabino-heptulosonate 7-phosphate synthetase | D-Erythrose 4-phosphate + Water + Phosphoenolpyruvate -> 2-Dehydro-3-deoxy-D-arabino-heptonate 7-phosphate + hydrogenphosphate | cytosol | 2.5.1.54 | 862962.26.peg.3949 | -
3-dehydroquinate synthase | 2-Dehydro-3-deoxy-D-arabino-heptonate 7-phosphate -> 3-Dehydroquinate + hydrogenphosphate | cytosol | 4.2.3.4 | 862962.26.peg.739 | -
3-dehydroquinate dehydratase, irreversible | 3-Dehydroquinate -> 3-Dehydroshikimate + Water | cytosol | 4.2.1.10 | 862962.26.peg.4558 | -
shikimate dehydrogenase | 3-Dehydroshikimate + proton + Nicotinamide adenine dinucleotide phosphate - reduced <-> Nicotinamide adenine dinucleotide phosphate + Shikimate | cytosol | 1.1.1.25, 1.1.1.282 | 862962.26.peg.916 | -
shikimate kinase | ATP + Shikimate -> ADP + proton + Shikimate 5-phosphate | cytosol | 2.7.1.71 | 862962.26.peg.184 | -
3-phosphoshikimate 1-carboxyvinyltransferase | Phosphoenolpyruvate + Shikimate 5-phosphate <-> 5-O-(1-Carboxyvinyl)-3-phosphoshikimate + hydrogenphosphate | cytosol | 2.5.1.19 | 862962.26.peg.733 | -
chorismate synthase | 5-O-(1-Carboxyvinyl)-3-phosphoshikimate -> chorismate + hydrogenphosphate | cytosol | 4.2.3.5 | 862962.26.peg.3752 | -
chorismate mutase | chorismate -> Prephenate | cytosol | 5.4.99.5 | 862962.26.peg.3949 | -
L-arogenate:2-oxoglutarate aminotransferase | L-Arogenate + Oxaloacetate <-> L-aspartate(1-) + Prephenate | cytosol | - | 862962.26.peg.3948 | -
prephenate dehydratase | proton + Prephenate -> carbon dioxide + Water + keto-phenylpyruvate | cytosol | 4.2.1.51, 4.2.1.91 | 862962.26.peg.3947 | -
indolepyruvate ferredoxin oxidoreductase (phenylpyvurate) | Coenzyme A + Oxidized ferredoxin + proton + keto-phenylpyruvate <-> carbon dioxide + Reduced ferredoxin + phenylacetyl-CoA(4-) | cytosol | - | - | -
phenylacetate-CoA ligase | ATP + Coenzyme A + phenylacetate <-> AMP + phenylacetyl-CoA(4-) + Diphosphate | cytosol | - | - | -
Phenylalanine Transaminase | 2-Oxoglutarate + L-phenylalanine <-> L-glutamate(1-) + keto-phenylpyruvate | cytosol | 2.6.1.1, 2.6.1.5, 2.6.1.57 | 862962.3.peg.3119 | -